Anthocyanin biosynthesis in Limosilactobacillus oris DSM 4864
Subsystem of Lactobacillus oris DSM 4864 (Tjmoutinho/Lactobacillus), a genome-scale metabolic model of Limosilactobacillus oris DSM 4864. It holds 6 reactions and 1 gene.
The model file names no subsystems; reactions are grouped by the subsystem or pathway that their identifiers have in BiGG, VMH, KEGG or MetaCyc, so a group may be only a fragment of its pathway.

1. hydroxycinnamoyl-CoA:anthocyanidin 3,5-diglucoside 5-O-glucoside-6'''-O-hydroxycinnamoyltransferase (rxn07670_c), EC 2.3.1.153
   4-Coumaroyl-CoA + Pelargonin <=> CoA + Pelargonidin 3-O-beta-D-glucoside 5-O-(6-coumaroyl-beta-D-glucoside)  (cytosol)
   Genes: 1423779_._3_._peg_._590

2. hydroxycinnamoyl-CoA:anthocyanidin 3,5-diglucoside 5-O-glucoside-6'''-O-hydroxycinnamoyltransferase (rxn07721_c), EC 2.3.1.153
   Caffeoyl-CoA + Cyanin <=> CoA + Cyanidin 3-glucoside 5-caffeoylglucoside  (cytosol)
   Genes: 1423779_._3_._peg_._590

3. hydroxycinnamoyl-CoA:anthocyanidin 3,5-diglucoside 5-O-glucoside-6'''-O-hydroxycinnamoyltransferase (rxn07734_c), EC 2.3.1.153
   Caffeoyl-CoA + Delphin <=> CoA + Delphinidin 3-glucoside 5-caffoyl-glucoside  (cytosol)
   Genes: 1423779_._3_._peg_._590

4. hydroxycinnamoyl-CoA:anthocyanidin 3,5-diglucoside 5-O-glucoside-6'''-O-hydroxycinnamoyltransferase (rxn07673_c), EC 2.3.1.153
   4-Coumaroyl-CoA + Delphin <=> CoA + Delphinidin 3-O-beta-D-glucoside 5-O-(6-coumaroyl-beta-D-glucoside)  (cytosol)
   Genes: 1423779_._3_._peg_._590

5. hydroxycinnamoyl-CoA:anthocyanidin 3,5-diglucoside 5-O-glucoside-6'''-O-hydroxycinnamoyltransferase (rxn07720_c), EC 2.3.1.153
   Caffeoyl-CoA + Pelargonin <=> CoA + Pelargonidin 3-glucoside 5-caffeoylglucoside  (cytosol)
   Genes: 1423779_._3_._peg_._590

6. hydroxycinnamoyl-CoA:anthocyanidin 3,5-diglucoside 5-O-glucoside-6'''-O-hydroxycinnamoyltransferase (rxn07672_c), EC 2.3.1.153
   4-Coumaroyl-CoA + Cyanin <=> CoA + Cyanidin 3-O-beta-D-glucoside 5-O-(6-coumaroyl-beta-D-glucoside)  (cytosol)
   Genes: 1423779_._3_._peg_._590